Transport, periplasmatic in Klebsiella pneumoniae subsp pneumoniae LZ (part 2 of 2)
Subsystem of AGORA2 Klebsiella pneumoniae subsp pneumoniae LZ, a genome-scale metabolic model of Klebsiella pneumoniae subsp pneumoniae LZ, version 2.01. It holds 466 reactions.
Reactions are grouped by the subsystem they have in other AGORA2 strains.

233. Glycyl-L-methionine transport via ABC system, periplasmatic (GLYMETabcpp)
   ATP [cytoplasm] + Glycyl-L-methionine [periplasm] + H2O [cytoplasm] -> ADP [cytoplasm] + Glycyl-L-methionine [cytoplasm] + H+ [cytoplasm] + phosphate [cytoplasm]

234. Glycylphenylalanine diffusion extracellular to periplasm (GLYPHEtex)
   Glycylphenylalanine [extracellular] <-> Glycylphenylalanine [periplasm]

235. Glycyl-L-phenylalanine transport via ABC system, periplasmatic (GLYPHEabcpp)
   ATP [cytoplasm] + Glycylphenylalanine [periplasm] + H2O [cytoplasm] -> ADP [cytoplasm] + Glycylphenylalanine [cytoplasm] + H+ [cytoplasm] + phosphate [cytoplasm]

236. Glycylproline diffusion extracellular to periplasm (GLYPROtex)
   Glycylproline [extracellular] <-> Glycylproline [periplasm]

237. Glycyl-L-proline transport via ABC system, periplasmatic (GLYPROabcpp)
   ATP [cytoplasm] + Glycylproline [periplasm] + H2O [cytoplasm] -> ADP [cytoplasm] + Glycylproline [cytoplasm] + H+ [cytoplasm] + phosphate [cytoplasm]

238. Glycyl-L-tyrosine diffusion extracellular to periplasm (GLYTYRtex)
   Glycyl-L-tyrosine [extracellular] <-> Glycyl-L-tyrosine [periplasm]

239. Glycyl-L-tyrosine transport via ABC system, periplasmatic (GLYTYRabcpp)
   ATP [cytoplasm] + Glycyl-L-tyrosine [periplasm] + H2O [cytoplasm] -> ADP [cytoplasm] + Glycyl-L-tyrosine [cytoplasm] + H+ [cytoplasm] + phosphate [cytoplasm]

240. Glycine diffusion extracellular to periplasm (GLYtex)
   Glycine [extracellular] <-> Glycine [periplasm]

241. Glycine Reversible Transport via Proton Symport, periplasmatic (GLYt2rpp)
   Glycine [periplasm] + H+ [periplasm] <-> Glycine [cytoplasm] + H+ [cytoplasm]

242. Guanosine diffusion extracellular to periplasm (GSNtex)
   Guanosine [extracellular] <-> Guanosine [periplasm]

243. Guanosine Transport in via Proton Symport Reversible, periplasmatic (GSNt2rpp)
   Guanosine [periplasm] + H+ [periplasm] <-> Guanosine [cytoplasm] + H+ [cytoplasm]

244. Water diffusion extracellular to periplasm (H2Otex)
   H2O [extracellular] <-> H2O [periplasm]

245. H2O Transport via Diffusion, periplasmatic (H2Otpp)
   H2O [periplasm] <-> H2O [cytoplasm]

246. hydrogen transport, periplasmatic (H2tdpp)
   Hydrogen [cytoplasm] <-> Hydrogen [periplasm]

247. Hydrogen diffusion extracellular to periplasm (H2tex)
   Hydrogen [extracellular] <-> Hydrogen [periplasm]

248. Hexadecanoate (n-C16:0) diffusion extracellular to periplasm (HDCAtex)
   Hexadecanoate (n-C16:0) [extracellular] <-> Hexadecanoate (n-C16:0) [periplasm]

249. Hexadecanoate transport via proton symport, periplasmatic (HDCAt2pp)
   H+ [periplasm] + Hexadecanoate (n-C16:0) [periplasm] -> H+ [cytoplasm] + Hexadecanoate (n-C16:0) [cytoplasm]

250. hexanesulfonate diffusion extracellular to periplasm (HEXStex)
   hexanesulfonate [extracellular] <-> hexanesulfonate [periplasm]

251. hexanesulfonate transport via ABC system, periplasmatic (HEXSabcpp)
   ATP [cytoplasm] + H2O [cytoplasm] + hexanesulfonate [periplasm] -> ADP [cytoplasm] + H+ [cytoplasm] + hexanesulfonate [cytoplasm] + phosphate [cytoplasm]

252. Mercury (Hg+2) ABC transporter, periplasmatic (HG2abcpp)
   ATP [cytoplasm] + H2O [cytoplasm] + Hg2+ [cytoplasm] -> ADP [cytoplasm] + H+ [cytoplasm] + Hg2+ [periplasm] + phosphate [cytoplasm]

253. Hg2+ diffusion extracellular to periplasm (HG2tex)
   Hg2+ [extracellular] <-> Hg2+ [periplasm]

254. L-histidine diffusion extracellular to periplasm (HIS_Ltex)
   L-histidine [extracellular] <-> L-histidine [periplasm]

255. L-histidine transport via ABC system, periplasmatic (HISabcpp), EC 3.6.3.21
   ATP [cytoplasm] + H2O [cytoplasm] + L-histidine [periplasm] -> ADP [cytoplasm] + H+ [cytoplasm] + L-histidine [cytoplasm] + phosphate [cytoplasm]

256. L-histidine reversible transport via proton symport, periplasmatic (HISt2rpp)
   H+ [periplasm] + L-histidine [periplasm] <-> H+ [cytoplasm] + L-histidine [cytoplasm]

257. Hypoxanthine diffusion extracellular to periplasm (HXANtex)
   Hypoxanthine [extracellular] <-> Hypoxanthine [periplasm]

258. Hypoxanthine transport irreversible, periplasmatic (HYXNtipp)
   Hypoxanthine [periplasm] -> Hypoxanthine [cytoplasm]

259. proton diffusion extracellular to periplasm (Htex)
   H+ [extracellular] <-> H+ [periplasm]

260. L-isoleucine diffusion extracellular to periplasm (ILE_Ltex)
   L-isoleucine [extracellular] <-> L-isoleucine [periplasm]

261. L-isoleucine transport via ABC system, periplasmatic (ILEabcpp)
   ATP [cytoplasm] + H2O [cytoplasm] + L-isoleucine [periplasm] -> ADP [cytoplasm] + H+ [cytoplasm] + L-isoleucine [cytoplasm] + phosphate [cytoplasm]

262. L-isoleucine reversible transport via proton symport, periplasmatic (ILEt2rpp)
   H+ [periplasm] + L-isoleucine [periplasm] <-> H+ [cytoplasm] + L-isoleucine [cytoplasm]

263. myo-inositol diffusion extracellular to periplasm (INOSTtex)
   myo-inositol [extracellular] <-> myo-inositol [periplasm]

264. Transport of Inositol via Proton Symport, periplasmatic (INSTt2rpp)
   H+ [periplasm] + myo-inositol [periplasm] <-> H+ [cytoplasm] + myo-inositol [cytoplasm]

265. Inosine diffusion extracellular to periplasm (INStex)
   Inosine [extracellular] <-> Inosine [periplasm]

266. Inosine Transport in via Proton Symport, Reversible, periplasmatic (INSt2pp)
   H+ [periplasm] + Inosine [periplasm] <-> H+ [cytoplasm] + Inosine [cytoplasm]

267. Isethionic acid diffusion extracellular to periplasm (ISETACtex)
   Isethionic acid [extracellular] <-> Isethionic acid [periplasm]

268. isethionate transport via ABC system, periplasmatic (ISETACabcpp)
   ATP [cytoplasm] + H2O [cytoplasm] + Isethionic acid [periplasm] -> ADP [cytoplasm] + H+ [cytoplasm] + Isethionic acid [cytoplasm] + phosphate [cytoplasm]

269. Kestopentaose (4 fru, 1 glc inulin-type fructo-oligosaccharide) diffusion extracellular to periplasm (KESTOPTtex)
   Kestopentaose (4 fru, 1 glc inulin-type fructo-oligosaccharide) [extracellular] <-> Kestopentaose (4 fru, 1 glc inulin-type fructo-oligosaccharide) [periplasm]

270. Kestotetraose (3 fru, 1 glc inulin-type fructo-oligosaccharide) diffusion extracellular to periplasm (KESTOTTRtex)
   Kestotetraose (3 fru, 1 glc inulin-type fructo-oligosaccharide) [extracellular] <-> Kestotetraose (3 fru, 1 glc inulin-type fructo-oligosaccharide) [periplasm]

271. Kestose (2 fru, 1 glc inulin-type fructo-oligosaccharide) diffusion extracellular to periplasm (KESTOtex)
   Kestose (2 fru, 1 glc inulin-type fructo-oligosaccharide) [extracellular] <-> Kestose (2 fru, 1 glc inulin-type fructo-oligosaccharide) [periplasm]

272. potassium diffusion extracellular to periplasm (Ktex)
   potassium [extracellular] <-> potassium [periplasm]

273. potassium transport via uniport reversible (facilitated diffusion), periplasmatic (Kt1rpp)
   potassium [periplasm] <-> potassium [cytoplasm]

274. potassium proton antiporter irreversible, periplasmatic (Kt3pp)
   H+ [periplasm] + potassium [cytoplasm] -> H+ [cytoplasm] + potassium [periplasm]

275. Lactulose diffusion extracellular to periplasm (LACTLtex)
   Lactulose [extracellular] <-> Lactulose [periplasm]

276. Lactulose transport via proton symport, periplasmatic (LACTLtpp)
   H+ [periplasm] + Lactulose [periplasm] <-> H+ [cytoplasm] + Lactulose [cytoplasm]

277. D-lactate diffusion extracellular to periplasm (LAC_Dtex)
   D-lactate [extracellular] <-> D-lactate [periplasm]

278. D-Lactate Transport via Proton Symport, periplasmatic (D_LACt2pp)
   H+ [periplasm] + D-lactate [periplasm] <-> H+ [cytoplasm] + D-lactate [cytoplasm]

279. L-lactate diffusion extracellular to periplasm (LAC_Ltex)
   L-lactate [extracellular] <-> L-lactate [periplasm]

280. L-Lactate Reversible Transport via Proton Symport, periplasmatic (L_LACt2rpp)
   H+ [periplasm] + L-lactate [periplasm] <-> H+ [cytoplasm] + L-lactate [cytoplasm]

281. Lactose diffusion extracellular to periplasm (LCTStex)
   Lactose [extracellular] <-> Lactose [periplasm]

282. lactose transport via ABC system (import), periplasmatic (LCTSabcpp)
   ATP [cytoplasm] + H2O [cytoplasm] + Lactose [periplasm] -> ADP [cytoplasm] + H+ [cytoplasm] + Lactose [cytoplasm] + phosphate [cytoplasm]

283. Lactose transport via proton symport, periplasmatic (LCTStpp)
   H+ [periplasm] + Lactose [periplasm] <-> H+ [cytoplasm] + Lactose [cytoplasm]

284. L-cysteate(1-) diffusion extracellular to periplasm (LCYSTtex)
   L-cysteate(1-) [extracellular] <-> L-cysteate(1-) [periplasm]

285. L-cysteate transport via ABC system, periplasmatic (LCYSTabcpp)
   L-cysteate(1-) [periplasm] + ATP [cytoplasm] + H2O [cytoplasm] -> L-cysteate(1-) [cytoplasm] + ADP [cytoplasm] + H+ [cytoplasm] + phosphate [cytoplasm]

286. L-leucine diffusion extracellular to periplasm (LEU_Ltex)
   L-leucine [extracellular] <-> L-leucine [periplasm]

287. L-leucine transport via ABC system, periplasmatic (LEUabcpp)
   ATP [cytoplasm] + H2O [cytoplasm] + L-leucine [periplasm] -> ADP [cytoplasm] + H+ [cytoplasm] + L-leucine [cytoplasm] + phosphate [cytoplasm]

288. L-leucine reversible transport via proton symport, periplasmatic (LEUt2rpp)
   H+ [periplasm] + L-leucine [periplasm] <-> H+ [cytoplasm] + L-leucine [cytoplasm]

289. Glycodeoxycholic Acid diffusion extracellular to periplasm (M01989tex)
   Glycodeoxycholic Acid [extracellular] <-> Glycodeoxycholic Acid [periplasm]

290. Maltohexaose diffusion extracellular to periplasm (MALTHXtex)
   Maltohexaose [extracellular] <-> Maltohexaose [periplasm]

291. maltohexaose transport via ABC system, periplasmatic (MALTHXabcpp)
   ATP [cytoplasm] + H2O [cytoplasm] + Maltohexaose [periplasm] -> ADP [cytoplasm] + H+ [cytoplasm] + Maltohexaose [cytoplasm] + phosphate [cytoplasm]

292. maltotriose diffusion extracellular to periplasm (MALTTRtex)
   maltotriose [extracellular] <-> maltotriose [periplasm]

293. Maltotriose transport via ABC system, periplasmatic (MALTTRabcpp), EC 3.6.3
   ATP [cytoplasm] + H2O [cytoplasm] + maltotriose [periplasm] -> ADP [cytoplasm] + H+ [cytoplasm] + maltotriose [cytoplasm] + phosphate [cytoplasm]

294. Maltose diffusion extracellular to periplasm (MALTtex)
   Maltose [extracellular] <-> Maltose [periplasm]

295. maltose transport via ABC system, periplasmatic (MALTabcpp), EC 3.6.3.19
   ATP [cytoplasm] + H2O [cytoplasm] + Maltose [periplasm] -> ADP [cytoplasm] + H+ [cytoplasm] + Maltose [cytoplasm] + phosphate [cytoplasm]

296. maltose transport via PEP:Pyr PTS, periplasmatic (MALTptspp)
   Maltose [periplasm] + Phosphoenolpyruvate [cytoplasm] -> Maltose 6-phosphate [cytoplasm] + Pyruvate [cytoplasm]

297. (S)-malate(2-) diffusion extracellular to periplasm (MAL_Ltex)
   L-malate [extracellular] <-> L-malate [periplasm]

298. na1[c]/malate symporter, periplasmatic (MALNAtpp)
   L-malate [periplasm] + Sodium [periplasm] <-> L-malate [cytoplasm] + Sodium [cytoplasm]

299. L-malate reversible transport via proton symport, periplasmatic (MALt2rpp)
   H+ [periplasm] + L-malate [periplasm] <-> H+ [cytoplasm] + L-malate [cytoplasm]

300. Malate transport via proton symport (2 H), periplasmatic (MALt2_2pp)
   2 H+ [periplasm] + L-malate [periplasm] -> 2 H+ [cytoplasm] + L-malate [cytoplasm]

301. D-Mannose 6-phosphate diffusion extracellular to periplasm (MAN6Ptex)
   D-Mannose 6-phosphate [extracellular] <-> D-Mannose 6-phosphate [periplasm]

302. Mannose-6-phosphate transport via phosphate antiport, periplasmatic (MAN6Pt6_2pp)
   D-Mannose 6-phosphate [periplasm] + 2 phosphate [cytoplasm] -> D-Mannose 6-phosphate [cytoplasm] + 2 phosphate [periplasm]

303. mannotriose (beta-1,4) diffusion extracellular to periplasm (MANTRtex)
   mannotriose (beta-1,4) [extracellular] <-> mannotriose (beta-1,4) [periplasm]

304. mannotriose transport via ABC transporter, periplasmatic (MANTRabcpp)
   ATP [cytoplasm] + H2O [cytoplasm] + mannotriose (beta-1,4) [periplasm] -> ADP [cytoplasm] + H+ [cytoplasm] + mannotriose (beta-1,4) [cytoplasm] + phosphate [cytoplasm]

305. D-Mannose diffusion extracellular to periplasm (MANtex)
   D-Mannose [extracellular] <-> D-Mannose [periplasm]

306. mannose transport via ABC transporter, periplasmatic (MANabcpp)
   ATP [cytoplasm] + H2O [cytoplasm] + D-Mannose [periplasm] -> ADP [cytoplasm] + H+ [cytoplasm] + D-Mannose [cytoplasm] + phosphate [cytoplasm]

307. D-mannose transport via PEP:Pyr PTS, periplasmatic (MANptspp)
   D-Mannose [periplasm] + Phosphoenolpyruvate [cytoplasm] -> D-Mannose 6-phosphate [cytoplasm] + Pyruvate [cytoplasm]

308. Melibiose diffusion extracellular to periplasm (MELIBtex)
   Melibiose [extracellular] <-> Melibiose [periplasm]

309. melibiose transport via ABC system (import), periplasmatic (MELIBabcpp)
   ATP [cytoplasm] + H2O [cytoplasm] + Melibiose [periplasm] -> ADP [cytoplasm] + H+ [cytoplasm] + Melibiose [cytoplasm] + phosphate [cytoplasm]

310. Melibiose transport in via symport, reversible, periplasmatic (MELIBt2rpp)
   H+ [periplasm] + Melibiose [periplasm] <-> H+ [cytoplasm] + Melibiose [cytoplasm]

311. methanol diffusion extracellular to periplasm (MEOHtex)
   methanol [extracellular] <-> methanol [periplasm]

312. Methanol Diffusion, periplasmatic (MEOHt2pp)
   methanol [periplasm] <-> methanol [cytoplasm]

313. L-methionyl-L-alanine diffusion extracellular to periplasm (METALAtex)
   L-methionyl-L-alanine [extracellular] <-> L-methionyl-L-alanine [periplasm]

314. L-methionyl-L-alanine transport via ABC system, periplasmatic (METALAabcpp)
   ATP [cytoplasm] + H2O [cytoplasm] + L-methionyl-L-alanine [periplasm] -> ADP [cytoplasm] + H+ [cytoplasm] + L-methionyl-L-alanine [cytoplasm] + phosphate [cytoplasm]

315. L-methionine-R-sulfoxide diffusion extracellular to periplasm (METSOX_R_Ltex)
   L-methionine-R-sulfoxide [extracellular] <-> L-methionine-R-sulfoxide [periplasm]

316. L-methionine R-oxide transport via ABC system, periplasmatic (METSOX2abcpp)
   ATP [cytoplasm] + H2O [cytoplasm] + L-methionine-R-sulfoxide [periplasm] -> ADP [cytoplasm] + H+ [cytoplasm] + L-methionine-R-sulfoxide [cytoplasm] + phosphate [cytoplasm]

317. L-Methionine Sulfoxide diffusion extracellular to periplasm (METSOX_S_Ltex)
   L-Methionine Sulfoxide [extracellular] <-> L-Methionine Sulfoxide [periplasm]

318. L-methionine S-oxide transport via ABC system, periplasmatic (METSOX1abcpp)
   ATP [cytoplasm] + H2O [cytoplasm] + L-Methionine Sulfoxide [periplasm] -> ADP [cytoplasm] + H+ [cytoplasm] + L-Methionine Sulfoxide [cytoplasm] + phosphate [cytoplasm]

319. D-Methionine diffusion extracellular to periplasm (MET_Dtex)
   D-Methionine [extracellular] <-> D-Methionine [periplasm]

320. D-methionine transport via ABC system, periplasmatic (METDabcpp)
   ATP [cytoplasm] + H2O [cytoplasm] + D-Methionine [periplasm] -> ADP [cytoplasm] + H+ [cytoplasm] + D-Methionine [cytoplasm] + phosphate [cytoplasm]

321. L-methionine diffusion extracellular to periplasm (MET_Ltex)
   L-methionine [extracellular] <-> L-methionine [periplasm]

322. L-methionine transport via ABC system, periplasmatic (METabcpp)
   ATP [cytoplasm] + H2O [cytoplasm] + L-methionine [periplasm] -> ADP [cytoplasm] + H+ [cytoplasm] + L-methionine [cytoplasm] + phosphate [cytoplasm]

323. magnesium diffusion extracellular to periplasm (MG2tex)
   magnesium [extracellular] <-> magnesium [periplasm]

324. magnesium transport via ABC system, periplasmatic (MG2abcpp)
   ATP [cytoplasm] + H2O [cytoplasm] + magnesium [periplasm] -> ADP [cytoplasm] + H+ [cytoplasm] + magnesium [cytoplasm] + phosphate [cytoplasm]

325. magnesium transport in/out via permease (no H+), periplasmatic (MGt5pp)
   magnesium [cytoplasm] <-> magnesium [periplasm]

326. Facilitated Diffusion via Aquaporin into Extracellular Space, periplasmatic (MMAt2epp)
   methylammonium [cytoplasm] <-> methylammonium [periplasm]

327. methylammonium diffusion extracellular to periplasm (MMAtex)
   methylammonium [extracellular] <-> methylammonium [periplasm]

328. Mn2+ diffusion extracellular to periplasm (MN2tex)
   Mn2+ [extracellular] <-> Mn2+ [periplasm]

329. manganese transport via ABC system, periplasmatic (MNabcpp)
   ATP [cytoplasm] + H2O [cytoplasm] + Mn2+ [periplasm] -> ADP [cytoplasm] + H+ [cytoplasm] + Mn2+ [cytoplasm] + phosphate [cytoplasm]

330. manganese transport in via proton symport, periplasmatic (MNt2pp)
   H+ [periplasm] + Mn2+ [periplasm] -> H+ [cytoplasm] + Mn2+ [cytoplasm]

331. D-Mannitol diffusion extracellular to periplasm (MNLtex)
   D-Mannitol [extracellular] <-> D-Mannitol [periplasm]

332. mannitol transport via PEP:Pyr PTS, periplasmatic (MNLptspp)
   D-Mannitol [periplasm] + Phosphoenolpyruvate [cytoplasm] -> D-Mannitol 1-phosphate [cytoplasm] + Pyruvate [cytoplasm]

333. 3-(n-Morpholino)Propanesulfonic Acid diffusion extracellular to periplasm (MOPStex)
   3-(n-Morpholino)Propanesulfonic Acid [extracellular] <-> 3-(n-Morpholino)Propanesulfonic Acid [periplasm]

334. MOPS transport via ABC system, periplasmatic (MOPSabcpp)
   ATP [cytoplasm] + H2O [cytoplasm] + 3-(n-Morpholino)Propanesulfonic Acid [periplasm] -> ADP [cytoplasm] + H+ [cytoplasm] + 3-(n-Morpholino)Propanesulfonic Acid [cytoplasm] + phosphate [cytoplasm]

335. methanesulfonate diffusion extracellular to periplasm (MSO3tex)
   methanesulfonate [extracellular] <-> methanesulfonate [periplasm]

336. methanesulfonate transport via ABC system (periplasm), periplasmatic (MSO3abcpp)
   ATP [cytoplasm] + H2O [cytoplasm] + methanesulfonate [periplasm] -> ADP [cytoplasm] + H+ [cytoplasm] + methanesulfonate [cytoplasm] + phosphate [cytoplasm]

337. Sodium diffusion extracellular to periplasm (NA1tex)
   Sodium [extracellular] <-> Sodium [periplasm]

338. Nicotinic acid transport by proton symport reversible, periplasmatic (NACt2rpp)
   H+ [cytoplasm] + Nicotinate [cytoplasm] <-> H+ [periplasm] + Nicotinate [periplasm]

339. Nicotinate diffusion extracellular to periplasm (NACtex)
   Nicotinate [extracellular] <-> Nicotinate [periplasm]

340. sodium transport out via proton antiport, periplasmatic (NAt3pp)
   H+ [periplasm] + Sodium [cytoplasm] -> H+ [cytoplasm] + Sodium [periplasm]

341. Nicotinamide transport by proton symport reversible, periplasmatic (NCAMt2rpp)
   H+ [cytoplasm] + Nicotinamide [cytoplasm] <-> H+ [periplasm] + Nicotinamide [periplasm]

342. Nicotinamide diffusion extracellular to periplasm (NCAMtex)
   Nicotinamide [extracellular] <-> Nicotinamide [periplasm]

343. Nitrosochloramphenicol diffusion extracellular to periplasm (NCHLPHNCLtex)
   Nitrosochloramphenicol [extracellular] <-> Nitrosochloramphenicol [periplasm]

344. Transport of Ammonium ion, periplasmatic (NH4tbpp)
   Ammonium [periplasm] <-> Ammonium [cytoplasm]

345. Ammonium diffusion extracellular to periplasm (NH4tex)
   Ammonium [extracellular] <-> Ammonium [periplasm]

346. nickel diffusion extracellular to periplasm (NI2tex)
   nickel [extracellular] <-> nickel [periplasm]

347. nickel transport via ABC system, periplasmatic (NIabcpp)
   ATP [cytoplasm] + H2O [cytoplasm] + nickel [periplasm] -> ADP [cytoplasm] + H+ [cytoplasm] + nickel [cytoplasm] + phosphate [cytoplasm]

348. NMN diffusion extracellular to periplasm (NMNtex)
   NMN [extracellular] <-> NMN [periplasm]

349. NMN permease, periplasmatic (NMNPpp)
   NMN [periplasm] -> NMN [cytoplasm]

350. Nitrite diffusion extracellular to periplasm (NO2tex)
   Nitrite [extracellular] <-> Nitrite [periplasm]

351. nitrite transport in via proton symport, reversible, periplasmatic (NO2t2rpp)
   H+ [periplasm] + Nitrite [periplasm] <-> H+ [cytoplasm] + Nitrite [cytoplasm]

352. Nitrate diffusion extracellular to periplasm (NO3tex)
   Nitrate [extracellular] <-> Nitrate [periplasm]

353. nitrate transport via ABC system, periplasmatic (NO3abcpp), EC 3.6.3.26
   ATP [cytoplasm] + H2O [cytoplasm] + Nitrate [periplasm] -> ADP [cytoplasm] + H+ [cytoplasm] + Nitrate [cytoplasm] + phosphate [cytoplasm]

354. nitrate transport in via proton symport, periplasmatic (NO3t2pp)
   H+ [periplasm] + Nitrate [periplasm] -> H+ [cytoplasm] + Nitrate [cytoplasm]

355. Nitrazepam, Benzalin, Neozepam diffusion extracellular to periplasm (NZPtex)
   Nitrazepam, Benzalin, Neozepam [extracellular] <-> Nitrazepam, Benzalin, Neozepam [periplasm]

356. O2 transport in via diffusion, periplasmatic (O2t5ipp)
   O2 [periplasm] -> O2 [cytoplasm]

357. O2 diffusion extracellular to periplasm (O2tex)
   O2 [extracellular] <-> O2 [periplasm]

358. octadecanoate (n-C18:0) diffusion extracellular to periplasm (OCDCAtex)
   octadecanoate (n-C18:0) [extracellular] <-> octadecanoate (n-C18:0) [periplasm]

359. Octadecanoate transport via proton symport, periplasmatic (OCDCAt2pp)
   H+ [periplasm] + octadecanoate (n-C18:0) [periplasm] -> H+ [cytoplasm] + octadecanoate (n-C18:0) [cytoplasm]

360. Oxalate secretion by diffusion, periplasmatic (OXAtepp)
   oxalate(2-) [cytoplasm] -> oxalate(2-) [periplasm]

361. oxalate(2-) diffusion extracellular to periplasm (OXAtex)
   oxalate(2-) [extracellular] <-> oxalate(2-) [periplasm]

362. Lead diffusion extracellular to periplasm (PBtex)
   Lead [extracellular] <-> Lead [periplasm]

363. Lead (Pb+2) ABC transporter, periplasmatic (PBtpp)
   ATP [cytoplasm] + H2O [cytoplasm] + Lead [cytoplasm] -> ADP [cytoplasm] + H+ [cytoplasm] + Lead [periplasm] + phosphate [cytoplasm]

364. Protoheme diffusion extracellular to periplasm (PHEMEtex)
   Protoheme [extracellular] <-> Protoheme [periplasm]

365. Heme transport via ABC system, periplasmatic (HEMEtipp)
   ATP [cytoplasm] + H2O [cytoplasm] + Protoheme [periplasm] -> ADP [cytoplasm] + H+ [cytoplasm] + Protoheme [cytoplasm] + phosphate [cytoplasm]

366. L-phenylalanine diffusion extracellular to periplasm (PHE_Ltex)
   L-phenylalanine [extracellular] <-> L-phenylalanine [periplasm]

367. L-phenylalanine reversible transport via proton symport, periplasmatic (PHEt2rpp)
   H+ [periplasm] + L-phenylalanine [periplasm] <-> H+ [cytoplasm] + L-phenylalanine [cytoplasm]

368. phosphate transport via ABC system, periplasmatic (PIabcpp)
   ATP [cytoplasm] + H2O [cytoplasm] + phosphate [periplasm] -> ADP [cytoplasm] + H+ [cytoplasm] + 2 phosphate [cytoplasm]

369. PIt6b irreversible, periplasmatic (PIt6bipp)
   H+ [periplasm] + phosphate [periplasm] -> H+ [cytoplasm] + phosphate [cytoplasm]

370. PIt7ir, periplasmatic (PIt7irpp)
   3 Sodium [periplasm] + phosphate [periplasm] -> 3 Sodium [cytoplasm] + phosphate [cytoplasm]

371. hydrogenphosphate diffusion extracellular to periplasm (PItex)
   phosphate [extracellular] <-> phosphate [periplasm]

372. (R)-Pantothenate diffusion extracellular to periplasm (PNTO_Rtex)
   (R)-Pantothenate [extracellular] <-> (R)-Pantothenate [periplasm]

373. Pantothenate sodium symporter, periplasmatic (PNTOt4pp)
   Sodium [periplasm] + (R)-Pantothenate [periplasm] -> Sodium [cytoplasm] + (R)-Pantothenate [cytoplasm]

374. Diphosphate exporter, periplasmatic (PPItepp)
   Diphosphate [cytoplasm] -> Diphosphate [periplasm]

375. Diphosphate diffusion extracellular to periplasm (PPItex)
   Diphosphate [extracellular] <-> Diphosphate [periplasm]

376. Phenylpropanoate diffusion extracellular to periplasm (PPPNtex)
   Phenylpropanoate [extracellular] <-> Phenylpropanoate [periplasm]

377. 3-phenylpropionate transport via proton symport, reversible, periplasmatic (PPPNt2rpp)
   H+ [periplasm] + Phenylpropanoate [periplasm] <-> H+ [cytoplasm] + Phenylpropanoate [cytoplasm]

378. L-proline diffusion extracellular to periplasm (PRO_Ltex)
   L-proline [extracellular] <-> L-proline [periplasm]

379. Transport of Proline via Pat4, periplasmatic (PROPAT4tepp)
   L-proline [periplasm] <-> L-proline [cytoplasm]

380. L-proline transport via ABC system, periplasmatic (PROabcpp)
   ATP [cytoplasm] + H2O [cytoplasm] + L-proline [periplasm] -> ADP [cytoplasm] + H+ [cytoplasm] + phosphate [cytoplasm] + L-proline [cytoplasm]

381. L proline transport in via proton symport, periplasmatic (PROt2pp)
   H+ [periplasm] + L-proline [periplasm] -> H+ [cytoplasm] + L-proline [cytoplasm]

382. Na+/Proline-L Symporter, periplasmatic (PROt4pp)
   Sodium [periplasm] + L-proline [periplasm] -> Sodium [cytoplasm] + L-proline [cytoplasm]

383. Putrescine diffusion extracellular to periplasm (PTRCtex)
   Putrescine [extracellular] <-> Putrescine [periplasm]

384. Putrescine-ABC transport, periplasmatic (PTRCabcpp), EC 3.6.3.31
   ATP [cytoplasm] + H2O [cytoplasm] + Putrescine [periplasm] -> ADP [cytoplasm] + H+ [cytoplasm] + phosphate [cytoplasm] + Putrescine [cytoplasm]

385. R406 diffusion extracellular to periplasm (R406tex)
   R406 [extracellular] <-> R406 [periplasm]

386. R788 (Fostamatinib) diffusion extracellular to periplasm (R788tex)
   R788 (Fostamatinib) [extracellular] <-> R788 (Fostamatinib) [periplasm]

387. Raffinose diffusion extracellular to periplasm (RAFFINtex)
   Raffinose [extracellular] <-> Raffinose [periplasm]

388. raffinose transport via ABC system (import), periplasmatic (RAFFabcpp)
   ATP [cytoplasm] + H2O [cytoplasm] + Raffinose [periplasm] -> ADP [cytoplasm] + H+ [cytoplasm] + phosphate [cytoplasm] + Raffinose [cytoplasm]

389. Riboflavin diffusion extracellular to periplasm (RIBFLVtex)
   Riboflavin [extracellular] <-> Riboflavin [periplasm]

390. riboflavin transport in via proton symport reversible, periplasmatic (RIBFLVt2rpp)
   H+ [periplasm] + Riboflavin [periplasm] <-> H+ [cytoplasm] + Riboflavin [cytoplasm]

391. D-ribose diffusion extracellular to periplasm (RIB_Dtex)
   D-ribose [extracellular] <-> D-ribose [periplasm]

392. D-ribose transport via ABC system, periplasmatic (RIBabcpp), EC 3.6.3.17
   ATP [cytoplasm] + H2O [cytoplasm] + D-ribose [periplasm] -> ADP [cytoplasm] + H+ [cytoplasm] + phosphate [cytoplasm] + D-ribose [cytoplasm]

393. D-ribose transport out via ABC system, periplasmatic (RIBABCtepp)
   ATP [cytoplasm] + H2O [cytoplasm] + D-ribose [cytoplasm] -> ADP [cytoplasm] + H+ [cytoplasm] + phosphate [cytoplasm] + D-ribose [periplasm]

394. L-Rhamnose diffusion extracellular to periplasm (RMNtex)
   L-Rhamnose [extracellular] <-> L-Rhamnose [periplasm]

395. L-rhamnose transport via proton symport, periplasmatic (RMNt2pp)
   H+ [periplasm] + L-Rhamnose [periplasm] <-> H+ [cytoplasm] + L-Rhamnose [cytoplasm]

396. Salicin diffusion extracellular to periplasm (SALCNtex)
   Salicin [extracellular] <-> Salicin [periplasm]

397. salicin transport via PEP:Pyr PTS, periplasmatic (SALCptspp)
   Phosphoenolpyruvate [cytoplasm] + Salicin [periplasm] -> Pyruvate [cytoplasm] + Salicin 6-phosphate [cytoplasm]

398. D-glucitol diffusion extracellular to periplasm (SBT_Dtex)
   D-glucitol [extracellular] <-> D-glucitol [periplasm]

399. D sorbitol transport via PEPPyr PTS, periplasmatic (SBTptspp)
   Phosphoenolpyruvate [cytoplasm] + D-glucitol [periplasm] -> Pyruvate [cytoplasm] + D-Sorbitol 6-phosphate [cytoplasm]

400. D-serine diffusion extracellular to periplasm (SER_Dtex)
   D-serine [extracellular] <-> D-serine [periplasm]

401. d_Serine transport via proton symport, periplasmatic (DSERt2rpp)
   H+ [periplasm] + D-serine [periplasm] <-> H+ [cytoplasm] + D-serine [cytoplasm]

402. L-serine diffusion extracellular to periplasm (SER_Ltex)
   L-serine [extracellular] <-> L-serine [periplasm]

403. L-serine reversible transport via proton symport, periplasmatic (SERt2rpp)
   H+ [periplasm] + L-serine [periplasm] <-> H+ [cytoplasm] + L-serine [cytoplasm]

404. Siroheme diffusion extracellular to periplasm (SHEMEtex)
   Siroheme [extracellular] <-> Siroheme [periplasm]

405. Siroheme transport via ABC system, periplasmatic (SHEMEabcpp)
   ATP [cytoplasm] + H2O [cytoplasm] + Siroheme [periplasm] -> ADP [cytoplasm] + H+ [cytoplasm] + phosphate [cytoplasm] + Siroheme [cytoplasm]

406. sulfate diffusion extracellular to periplasm (SO4tex)
   sulfate [extracellular] <-> sulfate [periplasm]

407. sulfate transport in via proton symport, periplasmatic (SO4t2pp)
   H+ [periplasm] + sulfate [periplasm] <-> H+ [cytoplasm] + sulfate [cytoplasm]

408. sulfate transport via ABC system, periplasmatic (SULabcpp), EC 3.6.3.25
   ATP [cytoplasm] + H2O [cytoplasm] + sulfate [periplasm] -> ADP [cytoplasm] + H+ [cytoplasm] + phosphate [cytoplasm] + sulfate [cytoplasm]

409. Spermidine diffusion extracellular to periplasm (SPMDtex)
   Spermidine [extracellular] <-> Spermidine [periplasm]

410. spermidine transport via ABC system, periplasmatic (SPMDabcpp), EC 3.6.3.31
   ATP [cytoplasm] + H2O [cytoplasm] + Spermidine [periplasm] -> ADP [cytoplasm] + H+ [cytoplasm] + phosphate [cytoplasm] + Spermidine [cytoplasm]

411. L-Sorbose diffusion extracellular to periplasm (SRB_Ltex)
   L-Sorbose [extracellular] <-> L-Sorbose [periplasm]

412. L-sorbose transport via ABC system, periplasmatic (SRB_Labcpp)
   ATP [cytoplasm] + H2O [cytoplasm] + L-Sorbose [periplasm] -> ADP [cytoplasm] + H+ [cytoplasm] + phosphate [cytoplasm] + L-Sorbose [cytoplasm]

413. Stachyose diffusion extracellular to periplasm (STYStex)
   Stachyose [extracellular] <-> Stachyose [periplasm]

414. stachyose transport via ABC system (import), periplasmatic (STYSabcpp)
   ATP [cytoplasm] + H2O [cytoplasm] + Stachyose [periplasm] -> ADP [cytoplasm] + H+ [cytoplasm] + phosphate [cytoplasm] + Stachyose [cytoplasm]

415. Succinate diffusion extracellular to periplasm (SUCCtex)
   Succinate [extracellular] <-> Succinate [periplasm]

416. succinate transport via proton symport (2 H), periplasmatic (SUCCt2_2pp)
   2 H+ [periplasm] + Succinate [periplasm] -> 2 H+ [cytoplasm] + Succinate [cytoplasm]

417. Succinate transport via diffusion, periplasmatic (SUCCtpp)
   Succinate [cytoplasm] <-> Succinate [periplasm]

418. Succintate transport via proton symport (3 H), periplasmatic (SUCCt2_3pp)
   3 H+ [periplasm] + Succinate [periplasm] -> 3 H+ [cytoplasm] + Succinate [cytoplasm]

419. Sucrose diffusion extracellular to periplasm (SUCRtex)
   Sucrose [extracellular] <-> Sucrose [periplasm]

420. sucrose transport via PEP:Pyr PTS, periplasmatic (SUCptspp)
   Phosphoenolpyruvate [cytoplasm] + Sucrose [periplasm] -> Pyruvate [cytoplasm] + Sucrose 6-phosphate [cytoplasm]

421. sulfoacetate diffusion extracellular to periplasm (SULFACtex)
   sulfoacetate [extracellular] <-> sulfoacetate [periplasm]

422. sulfoacetate transport via ABC system, periplasmatic (SULFACabcpp)
   ATP [cytoplasm] + H2O [cytoplasm] + sulfoacetate [periplasm] -> ADP [cytoplasm] + H+ [cytoplasm] + phosphate [cytoplasm] + sulfoacetate [cytoplasm]

423. Taurine diffusion extracellular to periplasm (TAURtex)
   Taurine [extracellular] <-> Taurine [periplasm]

424. taurine transport via ABC system, periplasmatic (TAURabcpp), EC 3.6.3.36
   ATP [cytoplasm] + H2O [cytoplasm] + Taurine [periplasm] -> ADP [cytoplasm] + H+ [cytoplasm] + phosphate [cytoplasm] + Taurine [cytoplasm]

425. Taurocholate diffusion extracellular to periplasm (TCHOLAtex)
   taurocholate [extracellular] <-> taurocholate [periplasm]

426. taurochenodeoxycholate diffusion extracellular to periplasm (TDCHOLAtex)
   taurochenodeoxycholate [extracellular] <-> taurochenodeoxycholate [periplasm]

427. Taurodeoxycholic acid diffusion extracellular to periplasm (TDECHOLAtex)
   Taurodeoxycholic acid [extracellular] <-> Taurodeoxycholic acid [periplasm]

428. Thiamin diffusion extracellular to periplasm (THMtex)
   Thiamin [extracellular] <-> Thiamin [periplasm]

429. thiamine transport via ABC system, periplasmatic (THMabcpp)
   ATP [cytoplasm] + H2O [cytoplasm] + Thiamin [periplasm] -> ADP [cytoplasm] + H+ [cytoplasm] + phosphate [cytoplasm] + Thiamin [cytoplasm]

430. Thiamine Transport in via Proton Antiport, periplasmatic (THMt3pp)
   H+ [cytoplasm] + Thiamin [periplasm] <-> H+ [periplasm] + Thiamin [cytoplasm]

431. L-threonine diffusion extracellular to periplasm (THR_Ltex)
   L-threonine [extracellular] <-> L-threonine [periplasm]

432. L-threonine reversible transport via proton symport, periplasmatic (THRt2rpp)
   H+ [periplasm] + L-threonine [periplasm] <-> H+ [cytoplasm] + L-threonine [cytoplasm]

433. Thymidine diffusion extracellular to periplasm (THYMDtex)
   Thymidine [extracellular] <-> Thymidine [periplasm]

434. Thymidine Transport in via Proton Symport Reversible, periplasmatic (THMDt2rpp)
   H+ [periplasm] + Thymidine [periplasm] <-> H+ [cytoplasm] + Thymidine [cytoplasm]

435. Trimethylamine N-oxide diffusion extracellular to periplasm (TMAOtex)
   Trimethylamine N-oxide [extracellular] <-> Trimethylamine N-oxide [periplasm]

436. trimethylamine diffusion extracellular to periplasm (TMAtex)
   trimethylamine [extracellular] <-> trimethylamine [periplasm]

437. Trimethylamine transport via proton symport, reversible, periplasmatic (TMAt2rpp)
   H+ [periplasm] + trimethylamine [periplasm] <-> H+ [cytoplasm] + trimethylamine [cytoplasm]

438. Trehalose diffusion extracellular to periplasm (TREtex)
   Trehalose [extracellular] <-> Trehalose [periplasm]

439. trehalose transport via PEP:Pyr PTS, periplasmatic (TREptspp), EC 2.7.1.69
   Phosphoenolpyruvate [cytoplasm] + Trehalose [periplasm] -> Pyruvate [cytoplasm] + alpha,alpha-Trehalose 6-phosphate [cytoplasm]

440. L-tryptophan diffusion extracellular to periplasm (TRP_Ltex)
   L-tryptophan [extracellular] <-> L-tryptophan [periplasm]

441. L-tryptophan reversible transport via proton symport, periplasmatic (TRPt2rpp)
   H+ [periplasm] + L-tryptophan [periplasm] <-> H+ [cytoplasm] + L-tryptophan [cytoplasm]

442. thiosulfate(2-) diffusion extracellular to periplasm (TSULtex)
   thiosulfate(2-) [extracellular] <-> thiosulfate(2-) [periplasm]

443. thiosulfate transport via ABC system, periplasmatic (TSULabcpp), EC 3.6.3.25
   ATP [cytoplasm] + H2O [cytoplasm] + thiosulfate(2-) [periplasm] -> ADP [cytoplasm] + H+ [cytoplasm] + phosphate [cytoplasm] + thiosulfate(2-) [cytoplasm]

444. tetradecanoate (n-C14:0) diffusion extracellular to periplasm (TTDCAtex)
   tetradecanoate (n-C14:0) [extracellular] <-> tetradecanoate (n-C14:0) [periplasm]

445. Tetradecanoate transport via proton symport, periplasmatic (TTDCAt2pp)
   H+ [periplasm] + tetradecanoate (n-C14:0) [periplasm] -> H+ [cytoplasm] + tetradecanoate (n-C14:0) [cytoplasm]

446. tyraminium diffusion extracellular to periplasm (TYMtex)
   Tyramine [extracellular] <-> Tyramine [periplasm]

447. Tyramine transport in via proton symport reversible, periplasmatic (TYMt2rpp)
   H+ [periplasm] + Tyramine [periplasm] <-> H+ [cytoplasm] + Tyramine [cytoplasm]

448. L-tyrosine diffusion extracellular to periplasm (TYR_Ltex)
   L-tyrosine [extracellular] <-> L-tyrosine [periplasm]

449. uracil diffusion extracellular to periplasm (URAtex)
   uracil [extracellular] <-> uracil [periplasm]

450. uracil transport in via proton symport, periplasmatic (URAt2pp)
   H+ [periplasm] + uracil [periplasm] -> H+ [cytoplasm] + uracil [cytoplasm]

451. Urea diffusion extracellular to periplasm (UREAtex)
   Urea [extracellular] <-> Urea [periplasm]

452. Urea Transport via Facilitate Diffusion, periplasmatic (UREAtpp)
   Urea [periplasm] <-> Urea [cytoplasm]

453. Uridine diffusion extracellular to periplasm (URItex)
   Uridine [extracellular] <-> Uridine [periplasm]

454. Uridine Transport in via Proton Symport Reversible, periplasmatic (URIt2rpp)
   H+ [periplasm] + Uridine [periplasm] <-> H+ [cytoplasm] + Uridine [cytoplasm]

455. L-valine diffusion extracellular to periplasm (VAL_Ltex)
   L-valine [extracellular] <-> L-valine [periplasm]

456. L-valine transport via ABC system, periplasmatic (VALabcpp)
   ATP [cytoplasm] + H2O [cytoplasm] + L-valine [periplasm] -> ADP [cytoplasm] + H+ [cytoplasm] + phosphate [cytoplasm] + L-valine [cytoplasm]

457. L-valine reversible transport via proton symport, periplasmatic (VALt2rpp)
   H+ [periplasm] + L-valine [periplasm] <-> H+ [cytoplasm] + L-valine [cytoplasm]

458. Xanthine diffusion extracellular to periplasm (XANtex)
   Xanthine [extracellular] <-> Xanthine [periplasm]

459. xanthine transport in via proton symport, periplasmatic (XANt2pp)
   H+ [periplasm] + Xanthine [periplasm] -> H+ [cytoplasm] + Xanthine [cytoplasm]

460. Xylooligosaccharide, xylotetraose diffusion extracellular to periplasm (XYLOTTRtex)
   Xylooligosaccharide, xylotetraose [extracellular] <-> Xylooligosaccharide, xylotetraose [periplasm]

461. Xylotetraose transport via ABC system, periplasmatic (XYLOTTRabcpp)
   ATP [cytoplasm] + H2O [cytoplasm] + Xylooligosaccharide, xylotetraose [periplasm] -> ADP [cytoplasm] + H+ [cytoplasm] + phosphate [cytoplasm] + Xylooligosaccharide, xylotetraose [cytoplasm]

462. aldehydo-D-xylose diffusion extracellular to periplasm (XYL_Dtex)
   aldehydo-D-xylose [extracellular] <-> aldehydo-D-xylose [periplasm]

463. D-xylose transport via ABC system, periplasmatic (XYLabcpp)
   ATP [cytoplasm] + H2O [cytoplasm] + aldehydo-D-xylose [periplasm] -> ADP [cytoplasm] + H+ [cytoplasm] + phosphate [cytoplasm] + aldehydo-D-xylose [cytoplasm]

464. D-Xylose Reversible Transport, periplasmatic (XYLtpp)
   aldehydo-D-xylose [periplasm] <-> aldehydo-D-xylose [cytoplasm]

465. Zinc diffusion extracellular to periplasm (ZN2tex)
   Zinc [extracellular] <-> Zinc [periplasm]

466. zinc transport via ABC system, periplasmatic (ZNabcpp), EC 3.6.3.5
   ATP [cytoplasm] + H2O [cytoplasm] + Zinc [periplasm] -> ADP [cytoplasm] + H+ [cytoplasm] + phosphate [cytoplasm] + Zinc [cytoplasm]